Nitrogen metabolism in Gluconobacter oxydans H24
Subsystem of KBase model GCF_000311765.1, a genome-scale metabolic model of Gluconobacter oxydans H24. It holds 7 reactions and 5 genes.
The model file names no subsystems; reactions are grouped by the subsystem or pathway that their identifiers have in BiGG, VMH, KEGG or MetaCyc, so a group may be only a fragment of its pathway.

reaction | equation | compartment | EC | gene rule | PMID
ammonium-hydroxide:NADP+ oxidoreductase | 3 NADH + 5 H+ + Nitrite → 2 H2O + 3 NAD + NH3 | cytosol | 1.6.6.-, 1.7.1.15, 1.7.1.4 | B932_RS14050 and B932_RS14045 | -
carbonate hydro-lyase (carbon-dioxide-forming) | H+ + H2CO3 ⇌ H2O + CO2 | cytosol | 4.2.1.1 | B932_RS01360 | -
nitric oxide, NAD(P)H2:oxygen oxidoreductase | NADH + 2 O2 + 2 NO ⇌ NAD + H+ + 2 Nitrate | cytosol | 1.14.12.17 | B932_RS06155 | -
nitric oxide, NADPH2:oxygen oxidoreductase | NADPH + 2 O2 + 2 NO ⇌ NADP + H+ + 2 Nitrate | cytosol | 1.14.12.17 | B932_RS06155 | -
Nitrite reductase (NAD(P)H) | 3 NADPH + 5 H+ + Nitrite → 2 H2O + 3 NADP + NH3 | cytosol | 1.7.1.4 | B932_RS14045 | -
Cyanate C-N-lyase | H+ + H2CO3 + Cyanate ⇌ CO2 + Carbamate | cytosol | 4.2.1.104 | B932_RS17465 | -
carbamate hydro-lyase | 2 H+ + Carbamate ⇌ CO2 + NH3 | cytosol | 3.5.1.110, 4.2.1.104 | B932_RS17465 | -

Genes: B932_RS14050, B932_RS14045, B932_RS17465, B932_RS01360, B932_RS06155